# De Novo Triacylglycerol Biosynthesis TG(21:0/i-16:0/i-18:0) (SMP0109726, PW110769)

Organism: Bos taurus
Category: Metabolic
Propagated by homology from PW036704

## Description
A triglyceride (TG, triacylglycerol, TAG, or triacylglyceride) is an ester derived from glycerol and three fatty acids. Triglycerides are the main constituents of body fat in humans and other animals, as well as vegetable fat. They are also present in the blood to enable the bidirectional transference of adipose fat and blood glucose from the liver, and are a major component of human skin oils (Wikipedia). De novo biosynthesis of triglycerides is also known as the phosphatidic acid pathway, and it is mainly associated with the liver and adipose tissue. All membrane-localized enzymes are coloured dark green in the image. First, dihydroxyacetone phosphate (or glycerone phosphate) from glycolysis is used by the cytosolic enzyme glycerol-3-phosphate dehydrogenase [NAD(+)] to synthesize sn-glycerol 3-phosphate. Second, the mitochondrial outer membrane enzyme glycerol-3-phosphate acyltransferase esterifies an acyl-group to the sn-1 position of sn-glycerol 3-phosphate to form 1-acyl-sn-glycerol 3-phosphate (lysophosphatidic acid or LPA). The next three steps are localized to the endoplasmic reticulum membrane. The enzyme 1-acyl-sn-glycerol-3-phosphate acyltransferase converts LPA into phosphatidic acid (1,2-diacyl-sn-glycerol 3-phosphate) by esterifying an acyl-group to the sn-2 position of the glycerol backbone. Next, magnesium-dependent phosphatidate phosphatase catalyzes the conversion of phosphatidic acid into diacylglycerol. Last, the enzyme diacylglycerol O-acyltransferase synthesizes triacylglycerol from diacylglycerol and a fatty acyl-CoA.

## Reactions and transport
1. NADH + Dihydroxyacetone phosphate + Hydrogen Ion => NAD + Glycerol 3-phosphate; enzyme: Glycerol-3-phosphate dehydrogenase [NAD(+)], cytoplasmic (GPD1)
2. Heneicosanoyl-CoA + Glycerol 3-phosphate => Coenzyme A + LPA(21:0/0:0); enzyme: Dihydroxyacetone phosphate acyltransferase (GNPAT)
3. Transport: LPA(21:0/0:0) [Mitochondrial Outer Membrane] => LPA(21:0/0:0) [Endoplasmic Reticulum Membrane]
4. Isohexadecanoyl-CoA + LPA(21:0/0:0) => Coenzyme A + PA(21:0/i-16:0); enzyme: 1-acyl-sn-glycerol-3-phosphate acyltransferase alpha (AGPAT1)
5. Water + PA(21:0/i-16:0) => DG(21:0/i-16:0/0:0) + Phosphate; enzyme: Lipin 1 (LPIN1)
6. DG(21:0/i-16:0/0:0) + Isooctadecanoyl-CoA => Coenzyme A + TG(21:0/i-16:0/i-18:0); enzyme: Diacylglycerol O-acyltransferase 1 (DGAT1)

## Linked pathways
Glycolysis via Dihydroxyacetone phosphate

## Proteins
Glycerol-3-phosphate dehydrogenase [NAD(+)], cytoplasmic (GPD1, Q5EA88); Dihydroxyacetone phosphate acyltransferase (GNPAT, A4IF87); Lipin 1 (LPIN1, E1BPE8); Diacylglycerol O-acyltransferase 1 (DGAT1, Q8MK44); 1-acyl-sn-glycerol-3-phosphate acyltransferase alpha (AGPAT1, Q95JH2)

## Metabolites
Coenzyme A; DG(21:0/i-16:0/0:0); Dihydroxyacetone phosphate; Glycerol 3-phosphate; Heneicosanoyl-CoA; Hydrogen Ion; Isohexadecanoyl-CoA; Isooctadecanoyl-CoA; LPA(21:0/0:0); NAD; NADH; PA(21:0/i-16:0); Phosphate; TG(21:0/i-16:0/i-18:0); Water

## References
PMID 8944226